Terpenoid backbone biosynthesis in Firmicutes bacterium CAG:24 / [Clostridium] sp. 2789STDY5834869 & 2789STDY5834922 (metagenomic species pangenome msp_0125)
Subsystem of Gut microbiome atlas model msp_0125, a genome-scale metabolic model of Firmicutes bacterium CAG:24 / [Clostridium] sp. 2789STDY5834869 & 2789STDY5834922 (metagenomic species pangenome msp_0125). It holds 16 reactions.
The model file names no subsystems; reactions are grouped by the subsystem or pathway that their identifiers have in BiGG, VMH, KEGG or MetaCyc, so a group may be only a fragment of its pathway.

1. (R)-Mevalonate:NAD+ oxidoreductase (CoA-acetylating), EC 1.1.1.88
   2 NAD + CoA + Mevalonic acid <-> 2 NADH + 2 H+ + HMG-CoA  (cytosol)

2. ATP:(R)-5-phosphomevalonate phosphotransferase, EC 2.7.4.2
   ATP + 5-phosphomevalonate <-> ADP + 5-diphosphomevalonate  (cytosol)

3. ATP:(R)-5-diphosphomevalonate carboxy-lyase (dehydrating), EC 4.1.1.33
   ATP + 5-diphosphomevalonate -> ADP + Phosphate + CO2 + Isopentenyldiphosphate  (cytosol)

4. Isopentenyl-diphosphate delta3-delta2-isomerase, EC 5.3.3.2
   Isopentenyldiphosphate <-> DMAPP  (cytosol)

5. Dimethylallyl-diphosphate:isopentenyl-diphosphate, EC 2.5.1.1, 2.5.1.10, 2.5.1.29
   Isopentenyldiphosphate + DMAPP -> PPi + Geranyldiphosphate  (cytosol)

6. Geranyl-diphosphate:isopentenyl-diphosphate geranyltrans-transferase, EC 2.5.1.1, 2.5.1.10, 2.5.1.29
   Isopentenyldiphosphate + Geranyldiphosphate -> PPi + Farnesyldiphosphate  (cytosol)

7. trans,trans-Farnesyl-diphosphate:isopentenyl-diphosphate, EC 2.5.1.29
   Isopentenyldiphosphate + Farnesyldiphosphate -> PPi + Geranylgeranyl diphosphate  (cytosol)

8. Hexaprenyl-pyrophosphate-synthase, EC 2.5.1.83
   3 Isopentenyldiphosphate + Farnesyldiphosphate -> 3 PPi + all-trans-Hexaprenyl diphosphate  (cytosol)

9. di-trans,poly-cis-Decaprenyl-diphosphate:isopentenyl-diphosphate, EC 2.5.1.31
   7 Isopentenyldiphosphate + trans,trans,cis-Geranylgeranyl diphosphate -> 7 PPi + Bactoprenyl diphosphate  (cytosol)

10. CTP: 2-C-Methyl-D-erythritol 4-phosphate cytidylyltransferase, EC 2.7.7.60
   CTP + 2-C-methyl-D-erythritol4-phosphate <-> PPi + 4--cytidine5-diphospho-2-C-methyl-D-erythritol  (cytosol)

11. ATP: 4-(Cytidine 5'-diphospho)-2-C-methyl-D-erythritol, EC 2.7.1.148
   ATP + 4--cytidine5-diphospho-2-C-methyl-D-erythritol <-> ADP + 2-phospho-4--cytidine5-diphospho-2-C-methyl-D-erythritol  (cytosol)

12. 2-Phospho-4-(cytidine 5'-diphospho)-2-C-methyl-D-erythritol, EC 4.6.1.12
   CMP + 2-C-methyl-D-erythritol2-4-cyclodiphosphate -> 2-phospho-4--cytidine5-diphospho-2-C-methyl-D-erythritol  (cytosol)

13. 1-Deoxy-D-xylulose-5-phosphate isomeroreductase, EC 1.1.1.267
   NADP + 2-C-methyl-D-erythritol4-phosphate <-> NADPH + H+ + 1-deoxy-D-xylulose5-phosphate  (cytosol)

14. (E)-4-hydroxy-3-methylbut-2-en-1-yl-diphosphate:oxidized ferredoxinoxidoreductase (hydrating), EC 1.17.7.1
   2-C-methyl-D-erythritol2-4-cyclodiphosphate + 2 Reducedferredoxin <-> H2O + 1-Hydroxy-2-methyl-2-butenyl 4-diphosphate + 2 Oxidizedferredoxin  (cytosol)

15. isopentenyl-diphosphate:NAD(P)+ oxidoreductase, EC 1.17.1.2
   NADPH + H+ + 1-Hydroxy-2-methyl-2-butenyl 4-diphosphate -> H2O + NADP + Isopentenyldiphosphate  (cytosol)

16. 1-hydroxy-2-methyl-2-(E)-butenyl 4-diphosphate reductase (dmpp), EC 1.17.1.2
   NADH + H+ + 1-Hydroxy-2-methyl-2-butenyl 4-diphosphate -> H2O + NAD + DMAPP  (cytosol)